Glycerophospholipid metabolism in Gardnerella vaginalis
Subsystem of 2702.99 (emmamglass/bacterialvaginosis_interactions), a genome-scale metabolic model of Gardnerella vaginalis. It holds 6 reactions and 5 genes.
The model file names no subsystems; reactions are grouped by the subsystem or pathway that their identifiers have in BiGG, VMH, KEGG or MetaCyc, so a group may be only a fragment of its pathway.
Gene identifiers with a prefix, such as gvh:HMPREF9231_1244, appear to be sequence matches in KEGG and can belong to other species.

- NAD + Glycerol-3-phosphate <=> Glycerone-phosphate + NADH + H+ in the cytosol. 1.1.1.8-RXN (EC 1.1.1.94), encoded by gvh:HMPREF9231_1244.
- NADP + Glycerol-3-phosphate <=> NADPH + H+ + Glycerone-phosphate in the cytosol. Glycerol-3-Phosphate Dehydrogenase (Nad(P)+)-(Nadp) (EC 1.1.1.94), encoded by gvh:HMPREF9231_1244.
- CTP + 1,2-diacyl-sn-glycerol 3-phosphate <=> PPi + CDP-diacylglycerol in the cytosol. CTP:phosphatidate cytidyltransferase (EC 2.7.7.41), encoded by gvg:HMPREF0421_20811.
- CDP-diacylglycerol + Phosphatidylglycerol <=> Cardiolipin + CMP + H+ in the cytosol. Cdp-Diacylglycerol:Phosphatidylglycerol 3-Phosphatidyltransferase (EC 2.7.8.-), encoded by gvg:HMPREF0421_20814.
- Glycerol-3-phosphate + CDP-diacylglycerol <=> Phosphatidylglycerophosphate + CMP + H+ in the cytosol. CDPdiacylglycerol:sn-glycerol-3-phosphate 3-phosphatidyltransferase (EC 2.7.8.5), encoded by gvh:HMPREF9231_0710 or gvg:HMPREF0421_20870.
- CTP + Glycerol-3-phosphate <=> CDPglycerol + PPi in the cytosol. CTP:sn-glycerol-3-phosphate cytidylyltransferase (EC 2.7.7.39), no gene assigned.

Genes: gvh:HMPREF9231_1244, gvg:HMPREF0421_20814, gvg:HMPREF0421_20811, gvh:HMPREF9231_0710, gvg:HMPREF0421_20870